Chlorocyclohexane and chlorobenzene degradation in an organism or community that the file does not name
Subsystem of Model Exported from COBRA Toolbox (emilpaulitz/PCM), a genome-scale metabolic model of an organism or community that the file does not name. It holds 3 reactions and 6 genes.

1. rxn03709 (R05409), EC 1.13.11.-
   O2, oxygen + 3,6-Dichlorocatechol -> 2,5-Dichloro-cis,cis-muconate  (chloroplast)
   Genes: lcl_OU466857.2_prot_CAH2034443.1_875 or lcl_OU466861.1_prot_CAH2062936.1_2 or lcl_OU466861.1_prot_CAH2065927.1_1952 or lcl_OU466861.1_prot_CAH2066942.1_2458
   Note: Imported from aragem model, gpr from Uniprot

2. 2,4-dichlorophenol,NADPH:oxygen oxidoreductase(6-hydroxylating) (R03997), EC 1.14.13.20
   NADPH + O2, oxygen + H+, proton + 2,4-Dichlorophenol -> H2O, water + NADP+ + 3,5-Dichlorocatechol  (chloroplast)
   Genes: Potri.008G178400
   Note: Evidence and GPR from Uniprot or BRENDA

3. 4-carboxymethylenebut-2-en-4-olide lactonohydrolase (R06838), EC 3.1.1.45
   H2O, water + trans-4-Carboxymethylenebut-2-en-4-olide -> 2-Maleylacetate  (chloroplast)
   Genes: Potri.008G201400
   Note: Evidence and GPR from Uniprot or BRENDA